One subsystem of 84112.3 (emmamglass/Bacterial_Pathogens_GENRE_Database), a genome-scale metabolic model of Eggerthella lenta: 18 reactions and 17 genes.
The model file names no subsystems; reactions are grouped by the subsystem or pathway that their identifiers have in BiGG, VMH, KEGG or MetaCyc, so a group may be only a fragment of its pathway.
Gene identifiers with a prefix, such as ele:Elen_0948, appear to be sequence matches in KEGG and can belong to other species.

- H2O + Phosphoenolpyruvate + D-Erythrose4-phosphate -> DAHP + Phosphate in the cytosol. Dahpsyn-Rxn.N (EC 2.5.1.54, 4.1.2.15), encoded by ele:Elen_0948.
- DAHP -> 5-Dehydroquinate + Phosphate in the cytosol. 3-Dehydroquinate-Synthase-Rxn.D (EC 4.2.3.4), encoded by ele:Elen_2548.
- Quinate + NADP <-> NADPH + H+ + 5-Dehydroquinate in the cytosol. L-quinate:NADP+ 3-oxidoreductase (EC 1.1.1.282), encoded by ele:Elen_2551.
- Quinate + NAD <-> 5-Dehydroquinate + NADH + H+ in the cytosol. L-Quinate:Nad+ 3-Oxidoreductase (EC 1.1.1.24, 1.1.1.282), encoded by ele:Elen_2551.
- 5-Dehydroquinate <-> H2O + 3-Dehydroshikimate in the cytosol. 3-DEHYDROQUINATE-DEHYDRATASE-RXN (EC 4.2.1.10), encoded by ele:Elen_2547.
- Shikimate + NADP <-> 3-Dehydroshikimate + NADPH + H+ in the cytosol. Shikimate 5-Dehydrogenase (EC 1.1.1.25, 1.1.1.282), encoded by ptp:RCA23_c30470 or ele:Elen_2551.
- NAD + Shikimate <-> NADH + H+ + 3-Dehydroshikimate in the cytosol. shikimate:NAD+ 3-oxidoreductase (EC 1.1.1.-, 1.1.1.282), encoded by ele:Elen_2551.
- Pretyrosine + H+ -> H2O + CO2 + L-Phenylalanine in the cytosol. L-Arogenate hydro-lyase (decarboxylating) (EC 4.2.1.51, 4.2.1.91), encoded by stre:GZL_02586 or ele:Elen_1274 or lne:FZC33_18180 or ful:C4N20_13790.
- Indoleglycerol phosphate <-> indol + Glyceraldehyde3-phosphate in the cytosol. (1S,2R)-1-C-(Indol-3-Yl)Glycerol 3-Phosphate D-Glyceraldehyde-3-Phosphate-Lyase (EC 4.1.2.8, 4.2.1.20), encoded by ele:Elen_1225.
- L-Serine + indol -> L-Tryptophan + H2O in the cytosol. L-Serine hydro-lyase (adding indoleglycerol-phosphate) (EC 4.2.1.122, 4.2.1.20), encoded by ele:Elen_1225.
- ATP + Shikimate <-> 3-phosphoshikimate + ADP + H+ in the cytosol. ATP:shikimate 3-phosphotransferase (EC 2.7.1.71), encoded by ele:Elen_0096 or ele:Elen_2549.
- Phosphoenolpyruvate + 3-phosphoshikimate -> Phosphate + 5-O--1-Carboxyvinyl-3-phosphoshikimate in the cytosol. 3-Phosphoshikimate 1-Carboxyvinyltransferase (EC 2.5.1.19), encoded by ele:Elen_1332.
- 5-O--1-Carboxyvinyl-3-phosphoshikimate -> Phosphate + Chorismate in the cytosol. Chorismate Synthase (EC 4.2.3.5), encoded by ele:Elen_2550.
- L-Glutamine + Chorismate -> Anthranilate + Pyruvate + L-Glutamate + H+ in the cytosol. ANS (EC 4.1.3.27), encoded by sen:SACE_5354.
- NH3 + Chorismate -> H2O + Pyruvate + H+ + Anthranilate in the cytosol. Chorismate Pyruvate-Lyase (Amino-Accepting; Anthranilate-Forming) (EC 4.1.3.27), encoded by sen:SACE_5354.
- Chorismate -> Prephenate in the cytosol. Chorismate Mutase (EC 5.4.99.5), encoded by eyy:EGYY_24650.
- Prephenate + H+ -> H2O + CO2 + Phenylpyruvate in the cytosol. Prephenate Dehydratase (EC 4.2.1.51, 4.2.1.91), encoded by stre:GZL_02586 or ele:Elen_1274 or lne:FZC33_18180 or ful:C4N20_13790.
- NAD + Prephenate -> NADH + CO2 + p-hydroxyphenylpyruvate in the cytosol. Prephenate Dehydrogenase (EC 1.3.1.12), encoded by ele:Elen_1331.

Genes: ele:Elen_0948, stre:GZL_02586, ele:Elen_1274, lne:FZC33_18180, ful:C4N20_13790, ele:Elen_1225, ele:Elen_2548, ele:Elen_1331, ptp:RCA23_c30470, ele:Elen_2551, ele:Elen_0096, ele:Elen_2549, sen:SACE_5354, ele:Elen_2547, ele:Elen_2550, eyy:EGYY_24650, ele:Elen_1332

Subsystem: Phenylalanine, tyrosine and tryptophan biosynthesis